AGORA2 Escherichia coli KTE12: genome-scale metabolic model of Escherichia coli KTE12 (version 2.01)
AGORA2 reconstructs the metabolism of human-associated microbes: drafts from KBase/ModelSEED refined with the DEMETER pipeline (Heinken et al. 2023, PMID 36658342).

The model has 3607 reactions, 3126 metabolites and 1373 genes. Metabolites by compartment: cytosol 1996, extracellular space 565, periplasm 565.

Subsystems (reactions, genes):
- Transport, periplasmatic: 1161, 0
- Exchange/demand reaction: 585, 114
- Glycerophospholipid metabolism: 203, 70
- Drug metabolism: 185, 4
- Fatty acid synthesis: 133, 13
- Nucleotide interconversion: 86, 74
- Arginine and proline metabolism: 44, 65
- Reactions with no subsystem: 41, 19
- Cell wall biosynthesis: 39, 36
- Glycolysis/gluconeogenesis: 38, 68
- Xenobiotics metabolism: 35, 41
- Phenylalanine metabolism: 34, 39
- Pyruvate metabolism: 34, 67
- Valine, leucine, and isoleucine metabolism: 32, 36
- Lipopolysaccharide biosynthesis: 31, 29
- Pentose and glucuronate interconversions: 29, 50
- Ubiquinone and other terpenoid-quinone biosynthesis: 29, 18
- Pentose phosphate pathway: 29, 38
- Methionine and cysteine metabolism: 29, 40
- Folate metabolism: 29, 33
- Starch and sucrose metabolism: 27, 34
- Citric acid cycle: 26, 38
- Fructose and mannose metabolism: 26, 49
- Flavonoid, isoflavonoid, and polyphenol metabolism: 23, 21
- Pyrimidine synthesis: 23, 21
- Glycine, serine, alanine, and threonine metabolism: 22, 38
- Lysine metabolism: 21, 23
- Fatty acid oxidation: 21, 20
- Vitamin B12 metabolism: 21, 14
- Glyoxylate and dicarboxylate metabolism: 20, 42
- Terpenoid backbone biosynthesis: 20, 16
- Tyrosine metabolism: 19, 30
- Biotin metabolism: 19, 12
- NAD metabolism: 19, 26
- Tryptophan metabolism: 18, 27
- Peptide metabolism: 18, 10
- Propanoate metabolism: 17, 33
- Purine catabolism: 17, 25
- Pyrimidine catabolism: 16, 20
- Aminosugar metabolism: 16, 26
- Histidine metabolism: 16, 18
- Vitamin B6 metabolism: 15, 18
- Thiamine metabolism: 15, 22
- Miscellaneous: 14, 27
- Vitamin B2 metabolism: 14, 17
- Galactose metabolism: 14, 22
- CoA synthesis: 13, 12
- Glutamate metabolism: 13, 25
- Sulfur metabolism: 13, 21
- Purine synthesis: 13, 13
- Alanine and aspartate metabolism: 12, 17
- Glutathione metabolism: 11, 24
- Inositol phosphate metabolism: 11, 10
- Sphingolipid metabolism: 10, 6
- Butanoate metabolism: 9, 8
- Urea cycle: 9, 20
- Heme synthesis: 9, 10
- Beta-alanine metabolism: 8, 17
- Ascorbate and aldarate metabolism: 7, 8
- Nitrogen metabolism: 7, 6
- Aminobenzoate degradation: 6, 6
- Bile acid metabolism: 6, 2
- Plant polysaccharide degradation: 6, 6
- Nucleotide sugar metabolism: 6, 11
- N-glycan degradation: 6, 6
- Others: 6, 8
- Vitamin A metabolism: 6, 12
- Methane metabolism: 5, 6
- O-glycan degradation: 5, 3
- Unassigned: 5, 9
- Nucleotide salvage pathway: 4, 6
- Phenylpropanoid biosynthesis: 4, 2
- Cholesterol metabolism: 4, 4
- Squalene and cholesterol synthesis: 4, 7
- Geraniol degradation: 4, 9
- Zeatin biosynthesis: 3, 3
- Fluorobenzoate degradation: 3, 1
- Benzoate degradation: 3, 2
- Steroid metabolism: 3, 5
- Tetrahydrobiopterin metabolism: 3, 2
- Fatty acid biosynthesis: 3, 2
- ROS detoxification: 3, 9
- Toluene degradation: 2, 3
- Atrazine degradation: 2, 2
- Oxidative phosphorylation: 2, 3
- Biosynthesis of siderophore group nonribosomal peptides: 2, 2
- Primary amine metabolism: 2, 2
- Diterpenoid biosynthesis: 2, 1
- tRNA Charging: 2, 3
- Bile acid synthesis: 2, 9
- Taurine and hypotaurine metabolism: 2, 7
- Histone phosphorylation: 2, 5
- Limonene and pinene degradation: 2, 3
- Naphthalene degradation: 2, 2
- CoA catabolism: 2, 3
- Carbon fixation pathways in prokaryotes: 1, 4
- Glycine, serine and threonine metabolism: 1, 1
- Ether lipid metabolism: 1, 1
- Transport, extracellular: 1, 0
- C5-branched dibasic acid metabolism: 1, 2
- Nicotine degradation: 1, 1
- Heparan sulfate degradation: 1, 1
- Glycosphingolipid metabolism: 1, 1
- Arachidonic acid metabolism: 1, 2
- D-Arginine and D-ornithine metabolism: 1, 2
- Cyanoamino acid metabolism: 1, 3
- Lipoate metabolism: 1, 2
- Carbon fixation in photosynthetic organisms: 1, 1
- Isoquinoline alkaloid biosynthesis: 1, 1
- Selenoamino acid metabolism: 1, 3